One subsystem of Path2Models BMID000000141439, a genome-scale metabolic model of Rhodopseudomonas palustris (strain ATCC BAA-98 / CGA009): 7 reactions and 12 genes.
The model assigns no subsystems; reactions are grouped by the KEGG pathway of their KEGG reaction, so a group may be only a fragment of its pathway. Arrows are two-way because the pipeline did not curate directions.

- H2O + L-glutamine zwitterion ⇌ NH4(+) + L-glutamate in the intracellular. L-Glutamine amidohydrolase (EC 1.4.1.13, 1.4.7.1, 3.5.1.2, 3.5.1.38, 4.3.3.6, 6.3.5.4, 6.3.5.5), encoded by RPA4211 or RPA0984 or RPA1401 or RPA2967 or RPA4209.
- L-glutamate ⇌ D-glutamate in the intracellular. glutamate racemase (EC 5.1.1.3), encoded by RPA1592.
- H(+) + ADP + phosphate + UDP-N-acetylmuramoyl-L-alanyl-D-glutamate(4-) ⇌ UDP-N-acetylmuramoyl-L-alaninate(3-) + ATP + D-glutamate in the intracellular. UDP-N-acetylmuramoyl-L-alanine:D-glutamate ligase(ADP-forming) (EC 6.3.2.9), encoded by RPA3532.
- NH4(+) + D-glutamate ⇌ D-glutamine + H2O in the intracellular. D-Glutamine amidohydrolase (EC 3.5.1.2, 3.5.1.35, 3.5.1.38), encoded by RPA4211.
- H(+) + UDP-N-acetylmuramoyl-L-alaninate(3-) + ADP + phosphate ⇌ ATP + L-alanine zwitterion + UDP-N-acetyl-alpha-D-muramate in the intracellular. UDP-N-acetylmuramate:L-alanine ligase (ADP-forming) (EC 6.3.2.8), encoded by RPA3529.
- H2O + NAD(+) + L-glutamate ⇌ H(+) + NADH(2-) + NH4(+) + 2-oxoglutarate in the intracellular. L-glutamate:NAD+ oxidoreductase (deaminating) (EC 1.4.1.2, 1.4.1.3, 1.4.1.4), encoded by RPA0891 or RPA0892 or RPA4331 or RPA4722.
- H2O + NADP(+) + L-glutamate ⇌ H(+) + NH4(+) + 2-oxoglutarate + NADPH in the intracellular. L-Glutamate:NADP+ oxidoreductase (deaminating) (EC 1.4.1.13, 1.4.1.2, 1.4.1.3, 1.4.1.4), encoded by RPA0891 or RPA0892 or RPA4331 or RPA4722.

Subsystem: D-Glutamine and D-glutamate metabolism